Drug metabolism - other enzymes in an organism or community that the file does not name
Subsystem of 1496.17322.PATRIC.KEGGprot.bhi (csbl/cdifficile_diet_interactions), a genome-scale metabolic model of an organism or community that the file does not name. It holds 8 reactions and 14 genes.
The model file names no subsystems; reactions are grouped by the subsystem or pathway that their identifiers have in BiGG, VMH, KEGG or MetaCyc, so a group may be only a fragment of its pathway.
The model names genes by KEGG entries, such as cdc:CD196_0498. These are probably homologs, not this organism's own genes.

reaction | equation | compartment | EC | gene rule | PMID
rxn11760_c: ATP:5-fluorouridine 5'-phosphotransferase | 5-Fluorouridine + ATP <=> 5-Fluorouridine monophosphate + ADP + H+ | cytosol | 2.7.1.48 | cdc:CD196_0498 or ial:IALB_0134 | -
rxn11755_c: 5,6-dihydro-5-fluorouracil amidohydrolase | 5-Fluorodihydrouracil + H2O <=> 2-Fluoro-3-ureidopropionic acid + H+ | cytosol | 3.5.2.2 | cdf:CD630_20830 or cdf:CD630_31780 | -
rxn11749_c: 5'-deoxy-5-fluorocytidine aminohydrolase | 5'-Deoxy-5-fluorocytidine + H2O + H+ <=> Doxifluridine + NH3 | cytosol | 3.5.4.5 | cdf:CD630_24380 or cdc:CD196_0730 | -
rxn11766_c: 6-Methylthiopurine 5'-Monophosphate Ribonucleotide:Diphosphate Phospho-D-Ribosyltransferase | 6-Methylmercaptopurine + PRPP <=> 6-Methylthioinosine-5'-monophosphate + PPi + H+ | cytosol | 2.4.2.8 | cdf:CD630_26910 or cdf:CD630_32310 | -
rxn11765_c: 6-Thioinosine 5'-Monophosphate:Diphosphate Phospho-D-Ribosyltransferase | Mercaptopurine + PRPP <=> 6-Thioinosine 5'-monophosphate + PPi + H+ | cytosol | 2.4.2.8 | cdf:CD630_26910 or cdf:CD630_32310 | -
rxn11768_c: 6-thioinosine 5'-monophosphate:NAD+ oxidoreductase | 6-Thioinosine 5'-monophosphate + H2O + NAD <=> 6-Thioxanthine 5'-monophosphate + NADH + H+ | cytosol | 1.1.1.205 | mka:MK1600 or mru:mru_1208 or cdf:CD630_23350 or mfs:MFS40622_0148 or nir:NSED_00660 | -
rxn11772_c: 6-Thioxanthine 5'-Monophosphate:L-Glutamine Amido-Ligase (Amp-Forming) | 6-Thioxanthine 5'-monophosphate + H2O + ATP + L-Glutamine <=> 6-Thioguanosine monophosphate + PPi + AMP + L-Glutamate + 3 H+ | cytosol | 6.3.5.2 | cdf:CD630_01980 | -
rxn11773_c: 6-Thioguanosine Monophosphate:Diphosphate Phospho-D-Ribosyltransferase | Thioguanine + PRPP <=> PPi + H+ + 6-Thioguanosine monophosphate | cytosol | 2.4.2.8 | cdf:CD630_26910 or cdf:CD630_32310 | -